Organism: Homo sapiens
Category: Metabolite Pathway / Metabolic

Steps
1. NADH + Dihydroxyacetone phosphate + Hydrogen Ion => NAD + Glycerol 3-phosphate; enzyme: Glycerol-3-phosphate dehydrogenase [NAD(+)], cytoplasmic (GPD1)
2. Glycerol 3-phosphate + Erucoyl-CoA => Coenzyme A + LPA(22:1(13Z)/0:0); enzyme: Glycerol-3-phosphate acyltransferase 1, mitochondrial (GPAM)
3. LPA(22:1(13Z)/0:0) + Arachidonyl-CoA => Coenzyme A + PA(22:1(13Z)/20:4(5Z,8Z,11Z,14Z)); enzyme: 1-acyl-sn-glycerol-3-phosphate acyltransferase alpha (AGPAT1)
4. Water + PA(22:1(13Z)/20:4(5Z,8Z,11Z,14Z)) => DG(22:1(13Z)/20:4(5Z,8Z,11Z,14Z)/0:0) + Phosphate; enzyme: Phosphatidate phosphatase LPIN1 (LPIN1)
5. DG(22:1(13Z)/20:4(5Z,8Z,11Z,14Z)/0:0) + Nervonoyl-CoA => Coenzyme A + TG(22:1(13Z)/20:4(5Z,8Z,11Z,14Z)/24:1(15Z)); enzyme: Diacylglycerol O-acyltransferase 1 (DGAT1)

Linked pathways
Glycolysis via Dihydroxyacetone phosphate

Proteins
Glycerol-3-phosphate acyltransferase 1, mitochondrial (GPAM, Q9HCL2); Glycerol-3-phosphate dehydrogenase [NAD(+)], cytoplasmic (GPD1, P21695); 1-acyl-sn-glycerol-3-phosphate acyltransferase alpha (AGPAT1, Q99943); Diacylglycerol O-acyltransferase 1 (DGAT1, O75907); Phosphatidate phosphatase LPIN1 (LPIN1, Q14693)

Metabolites
Arachidonyl-CoA; Coenzyme A; DG(22:1(13Z)/20:4(5Z,8Z,11Z,14Z)/0:0); Dihydroxyacetone phosphate; Erucoyl-CoA; Glycerol 3-phosphate; Hydrogen Ion; LPA(22:1(13Z)/0:0); NAD; NADH; Nervonoyl-CoA; PA(22:1(13Z)/20:4(5Z,8Z,11Z,14Z)); Phosphate; TG(22:1(13Z)/20:4(5Z,8Z,11Z,14Z)/24:1(15Z)); Water

Summary
A triglyceride (TG, triacylglycerol, TAG, or triacylglyceride) is an ester derived from glycerol and three fatty acids. Triglycerides are the main constituents of body fat in humans and other animals, as well as vegetable fat. They are also present in the blood to enable the bidirectional transference of adipose fat and blood glucose from the liver, and are a major component of human skin oils. (Wikipedia) De novo biosynthesis of triglycerides is also known as the phosphatidic acid pathway, and it is mainly associated with the liver and adipose tissue. All membrane-localized enzymes are coloured dark green in the image. First, dihydroxyacetone phosphate (or glycerone phosphate) from glycolysis is used by the cytosolic enzyme glycerol-3-phosphate dehydrogenase [NAD(+)] to synthesize sn-glycerol 3-phosphate. Second, the mitochondrial outer membrane enzyme glycerol-3-phosphate acyltransferase esterifies an acyl-group to the sn-1 position of sn-glycerol 3-phosphate to form 1-acyl-sn-glycerol 3-phosphate (lysophosphatidic acid or LPA). The next three steps are localized to the endoplasmic reticulum membrane. The enzyme 1-acyl-sn-glycerol-3-phosphate acyltransferase converts LPA into phosphatidic acid (1,2-diacyl-sn-glycerol 3-phosphate) by esterifying an acyl-group to the sn-2 position of the glycerol backbone. Next, magnesium-dependent phosphatidate phosphatase catalyzes the conversion of phosphatidic acid into diacylglycerol. Last, the enzyme diacylglycerol O-acyltransferase synthesizes triacylglycerol from diacylglycerol and a fatty acyl-CoA.

References
PMID 18238778, PMID 21873652, PMID 16214399, PMID 8944226, PMID 24549054, PMID 7772607, PMID 14702039, PMID 17974005

Pathway: De Novo Triacylglycerol Biosynthesis TG(22:1(13Z)/20:4(5Z,8Z,11Z,14Z)/24:1(15Z)) (SMP0023638, PW024513)